Glutathione metabolism in Lacticaseibacillus paracasei subsp. paracasei Lpp230
Subsystem of Lactobacillus paracasei subsp. paracasei Lpp230 (Tjmoutinho/Lactobacillus), a genome-scale metabolic model of Lacticaseibacillus paracasei subsp. paracasei Lpp230. It holds 5 reactions and 6 genes.
The model file names no subsystems; reactions are grouped by the subsystem or pathway that their identifiers have in BiGG, VMH, KEGG or MetaCyc, so a group may be only a fragment of its pathway.

1. L-cysteinylglycine dipeptidase (rxn00650_c), EC 3.4.11.1, 3.4.11.2, 3.4.11.23
   H2O + Cys-Gly <-> Glycine + L-Cysteine  (cytosol)
   Genes: 1256219_._3_._peg_._1063 or (1256219_._3_._peg_._14 or 1256219_._3_._peg_._1673)

2. L-Glutamate:L-cysteine gamma-ligase (ADP-forming) (rxn00646_c), EC 6.3.2.2
   ATP + L-Glutamate + L-Cysteine -> ADP + Phosphate + H+ + gamma-Glutamylcysteine  (cytosol)
   Genes: 1256219_._3_._peg_._2175

3. glutathione gamma-glutamylaminopeptidase (rxn00350_c), EC 2.3.2.2, 3.4.19.13
   L-Glutamate + Cys-Gly -> H2O + GSH  (cytosol)

4. Glutathione:hydrogen-peroxide oxidoreductase (rxn00205_c), EC 1.11.1.9
   H2O2 + 2 GSH -> 2 H2O + Oxidized glutathione  (cytosol)
   Genes: 1256219_._3_._peg_._1374 or 1256219_._3_._peg_._1374

5. Thiosulfate:thiol sulfurtransferase (rxn06060_c), EC 2.8.1.3
   2 GSH + H2S2O3 <-> H+ + Sulfite + Oxidized glutathione + H2S  (cytosol)
   Genes: 1256219_._3_._peg_._1082